One subsystem of Path2Models BMID000000141726, a genome-scale metabolic model of Bacteroides thetaiotaomicron (strain ATCC 29148 / DSM 2079 / NCTC 10582 / E50 / VPI-5482): 26 reactions and 20 genes.
The model assigns no subsystems; reactions are grouped by the KEGG pathway of their KEGG reaction, so a group may be only a fragment of its pathway. Arrows are two-way because the pipeline did not curate directions.

- H(+) + NADH(2-) + folate ⇌ dihydrofolate(2-) + NAD(+) in the intracellular. dihydrofolate:NAD+ oxidoreductase (EC 1.5.1.3), encoded by BT_2048.
- H(+) + NADH(2-) + dihydrofolate(2-) ⇌ (6S)-5,6,7,8-tetrahydrofolate + NAD(+) in the intracellular. 5,6,7,8-tetrahydrofolate:NAD+ oxidoreductase (EC 1.5.1.3), encoded by BT_2048.
- 2 H(+) + 2 NADH(2-) + folate ⇌ (6S)-5,6,7,8-tetrahydrofolate + 2 NAD(+) in the intracellular. 5,6,7,8-tetrahydrofolate:NAD+ oxidoreductase (EC 1.5.1.3), encoded by BT_2048.
- H(+) + dihydrofolate(2-) + NADPH ⇌ NADP(+) + (6S)-5,6,7,8-tetrahydrofolate in the intracellular. 5,6,7,8-tetrahydrofolate:NADP+ oxidoreductase (EC 1.5.1.3), encoded by BT_2048 or MetaCyc_GJXV_2087_MONOMER.
- H(+) + NADPH + folate ⇌ dihydrofolate(2-) + NADP(+) in the intracellular. dihydrofolate:NADP+ oxidoreductase (EC 1.5.1.3), encoded by BT_2048.
- H(+) + dihydrofolate(2-) + ADP + phosphate ⇌ ATP + L-glutamate + 7,8-dihydropteroate in the intracellular. 7,8-dihydropteroate:L-glutamate ligase (ADP-forming) (EC 6.3.2.12, 6.3.2.17), encoded by BT_1335.
- 2-Amino-4-hydroxy-6-hydroxymethyl-7,8-dihydropteridine diphosphate + 4-aminobenzoate ⇌ diphosphate(3-) + 7,8-dihydropteroate in the intracellular. 2-amino-4-hydroxy-6-hydroxymethyl-7,8-dihydropteridine-diphosphate:4-aminobenzoate 2-amino-4-hydroxydihydropteridine-6-methenyltransferase (EC 2.5.1.15), encoded by BT_3646 or MetaCyc_GJXV_3712_MONOMER.
- H2O + 7,8-dihydropteroate ⇌ 4-aminobenzoate + 2-amino-6-(hydroxymethyl)-7,8-dihydropteridin-4-ol in the intracellular. 2-amino-4-hydroxy-6-hydroxymethyl-7,8-dihydropteridine:4-aminobenzoate 2-amino-4-hydroxydihydropteridine-6-methenyltransferase (EC 2.5.1.15), encoded by BT_3646.
- H(+) + 2-Amino-4-hydroxy-6-hydroxymethyl-7,8-dihydropteridine diphosphate + AMP ⇌ ATP + 2-amino-6-(hydroxymethyl)-7,8-dihydropteridin-4-ol in the intracellular. ATP:2-amino-4-hydroxy-6-hydroxymethyl-7,8-dihydropteridine 6'-pyrophosphotransferase (EC 2.7.6.3), encoded by BT_3216 or MetaCyc_GJXV_752_MONOMER or MetaCyc_GJXV_3280_MONOMER.
- 7,8-dihydroneopterin ⇌ glycolaldehyde + 2-amino-6-(hydroxymethyl)-7,8-dihydropteridin-4-ol in the intracellular. 2-amino-4-hydroxy-6-(D-erythro-1,2,3-trihydroxypropyl)-7,8-dihydropteridine glycolaldehyde-lyase (EC 4.1.2.25), encoded by BT_2149 or MetaCyc_GJXV_2190_MONOMER.
- H(+) + pyruvate + 4-aminobenzoate ⇌ 4-amino-4-deoxychorismate(1-) in the intracellular. 4-amino-4-deoxychorismate pyruvate-lyase (EC 4.1.3.38), encoded by BT_0768.
- chorismate(2-) + L-glutamine zwitterion ⇌ 4-amino-4-deoxychorismate(1-) + L-glutamate in the intracellular. chorismate:L-glutamine aminotransferase (EC 2.6.1.85), encoded by BT_0767 or MetaCyc_GJXV_776_MONOMER.
- Tetrahydrofolyl-[Glu](n) + ATP + L-glutamate ⇌ Tetrahydrofolyl-[Glu](n) + ADP + phosphate in the intracellular. Tetrahydrofolyl-[Glu](n):L-glutamate gamma-ligase (ADP-forming) (EC 6.3.2.17), encoded by BT_1335.
- ATP + (6S)-5,6,7,8-tetrahydrofolate + L-glutamate ⇌ a tetrahydrofolate-glutamate + ADP + phosphate in the intracellular. Tetrahydrofolate:L-glutamate gamma-ligase (ADP-forming) (EC 6.3.2.17), encoded by BT_1335.
- H2O + 7,8-dihydroneopterin 3'-triphosphate(4-) ⇌ H(+) + diphosphate(3-) + 7,8-dihydroneopterin 3'-phosphate(2-) in the intracellular. R04638 (EC 3.6.1.-, 3.6.1.n4), no gene assigned.
- phosphate + 7,8-dihydroneopterin ⇌ 7,8-dihydroneopterin 3'-phosphate(2-) + H2O in the intracellular. R04621 (EC 3.6.1.-), no gene assigned.
- 2 H(+) + 2 NADPH + folate ⇌ 2 NADP(+) + (6S)-5,6,7,8-tetrahydrofolate in the intracellular. 5,6,7,8-tetrahydrofolate:NADP+ oxidoreductase (EC 1.5.1.3), encoded by BT_2048.
- 3 H(+) + 7-cyano-7-deazaguanine + 2 NADPH ⇌ 7-ammoniomethyl-7-deazaguanine + 2 NADP(+) in the intracellular. 7-aminomethyl-7-carbaguanine:NADP+ oxidoreductase (EC 1.7.1.13), encoded by BT_1564 or MetaCyc_GJXV_1593_MONOMER.
- H(+) + H2O + GTP ⇌ Formamidopyrimidine nucleoside triphosphate in the intracellular. GTP 8,9-hydrolase (EC 3.5.4.16), encoded by BT_3931.
- H2O + Formamidopyrimidine nucleoside triphosphate ⇌ 2 H(+) + formate + triaminopyrimidine triphosphate in the intracellular. formamidopyrimidine nucleoside triphosphate amidohydrolase (EC 3.5.4.16), encoded by BT_3931.
- H(+) + triaminopyrimidine triphosphate ⇌ 2,5-Diamino-6-(5'-triphosphoryl-3',4'-trihydroxy-2'-oxopentyl)- amino-4-oxopyrimidine in the intracellular. 2,5-Diaminopyrimidine nucleoside triphosphate mutase (EC 3.5.4.16), encoded by BT_3931.
- H(+) + H2O + 7,8-dihydroneopterin 3'-triphosphate(4-) ⇌ 2,5-Diamino-6-(5'-triphosphoryl-3',4'-trihydroxy-2'-oxopentyl)- amino-4-oxopyrimidine in the intracellular. 2-Amino-4-hydroxy-6-(erythro-1,2,3-trihydroxypropyl) dihydropteridine triphosphate hydrolase (EC 3.5.4.16), encoded by BT_3931.
- H(+) + H2O + 7-cyano-7-deazaguanine + ADP + phosphate ⇌ NH4(+) + ATP + 7-carboxy-7-deazaguanine in the intracellular. 7-carboxy-7-carbaguanine:ammonia ligase (ADP-forming) (EC 6.3.4.20), encoded by BT_1566.
- 3 H2O + 7,8-dihydroneopterin 3'-triphosphate(4-) ⇌ 2 H(+) + 3 phosphate + 7,8-dihydroneopterin in the intracellular. 2-Amino-4-hydroxy-6-(erythro-1,2,3-trihydroxypropyl) dihydropteridine triphosphate phosphohydrolase (alkaline optimum) (EC 3.1.3.1), encoded by BT_3708.
- H(+) + triphosphate(4-) + 6-pyruvoyl-5,6,7,8-tetrahydropterin ⇌ H(+) + 7,8-dihydroneopterin 3'-triphosphate(4-) in the intracellular. 2-amino-4-hydroxy-6-(erythro-1,2,3-trihydroxypropyl) dihydropteridine triphosphate lyase (EC 4.2.3.12), encoded by BT_4453 or MetaCyc_GJXV_4533_MONOMER.
- H(+) + H2O + 7,8-dihydroneopterin 3'-triphosphate(4-) ⇌ 2 H(+) + 6-carboxy-5,6,7,8-tetrahydropterin + triphosphate(4-) + acetaldehyde in the intracellular. 7,8-dihydroneopterin 3'-triphosphate acetaldehyde-lyase (6-carboxy-5,6,7,8-tetrahydropterin and triphosphate-forming) (EC 4.1.2.50), encoded by BT_4453.

Genes: BT_2048, MetaCyc_GJXV_2087_MONOMER, BT_0767, MetaCyc_GJXV_776_MONOMER, BT_0768, BT_1335, BT_3646, MetaCyc_GJXV_3712_MONOMER, BT_3216, MetaCyc_GJXV_752_MONOMER, MetaCyc_GJXV_3280_MONOMER, BT_2149, MetaCyc_GJXV_2190_MONOMER, BT_3931, BT_3708, BT_4453, MetaCyc_GJXV_4533_MONOMER, BT_1566, BT_1564, MetaCyc_GJXV_1593_MONOMER

Subsystem: Folate biosynthesis